Peptidoglycan biosynthesis in Lactobacillus jensenii
Subsystem of Lactobacillus jensenii strain SNUV360 (Tjmoutinho/Lactobacillus), a genome-scale metabolic model of Lactobacillus jensenii. It holds 7 reactions and 5 genes.
The model file names no subsystems; reactions are grouped by the subsystem or pathway that their identifiers have in BiGG, VMH, KEGG or MetaCyc, so a group may be only a fragment of its pathway.

reaction | equation | compartment | EC | gene rule | PMID
UDP-N-acetylmuramoyl-L-alanyl-D-glutamate:L-lysine gamma-ligase (ADP-forming) | ATP + L-Lysine + UDP-N-acetylmuramoyl-L-alanyl-D-glutamate <-> ADP + Phosphate + H+ + UDP-N-acetylmuramoyl-L-alanyl-D-glutamyl-L-lysine | cytosol | 6.3.2.7 | 109790__SBML_DOT!SBML_DOT__peg_._1284 | -
Undecaprenyl-diphosphate phosphohydrolase | H2O + Bactoprenyl diphosphate -> Phosphate + 2 H+ + Undecaprenylphosphate | cytosol | 3.6.1.27 | 109790__SBML_DOT!SBML_DOT__peg_._636 | -
UDPMurAc(oyl-L-Ala-D-gamma-Glu-L-Lys-D-Ala-D-Ala):undecaprenyl-phosphate phospho-N-acetylmuramoyl-pentapeptide-transferase | Undecaprenylphosphate + UDPMurAc(oyl-L-Ala-D-gamma-Glu-L-Lys-D-Ala-D-Ala) <-> UMP + MurAc(oyl-L-Ala-D-gamma-Glu-L-Lys-D-Ala-D-Ala)-diphospho- undecaprenol | cytosol | 2.7.8.13 | 109790__SBML_DOT!SBML_DOT__peg_._1204 | -
UDP-N-acetylmuramoyl-L-alanyl-gamma-D-glutamyl-meso-2,6-diaminopimeloyl-D-alanyl-D-alanine:undecaprenyl-phosphate phospho-N-acetylmuramoyl-pentapeptide-transferase | Undecaprenylphosphate + UDP-N-acetylmuramoyl-L-alanyl-D-glutamyl-6-carboxy-L-lysyl-D-alanyl- D-alanine <-> UMP + Undecaprenyl-diphospho-N-acetylmuramoyl-L-alanyl-D-glutamyl-meso-2-6-diaminopimeloyl-D-alanyl-D-alanine | cytosol | 2.7.8.13 | 109790__SBML_DOT!SBML_DOT__peg_._1204 | -
UDP-N-acetyl-D-glucosamine:undecaprenyl-diphospho-N-acetylmuramoyl-L-alanyl-gamma-D-glutamyl-meso-2,6-diaminopimeloyl-D-alanyl-D-alanine 4-beta-N-acetylglucosaminlytransferase | UDP-N-acetylglucosamine + Undecaprenyl-diphospho-N-acetylmuramoyl-L-alanyl-D-glutamyl-meso-2-6-diaminopimeloyl-D-alanyl-D-alanine <-> UDP + Undecaprenyl-diphospho-N-acetylmuramoyl--N-acetylglucosamine-L-ala-D-glu-meso-2-6-diaminopimeloyl-D-ala-D-ala | cytosol | 2.4.1.227 | 109790__SBML_DOT!SBML_DOT__peg_._1202 | -
UDP-N-acetyl-D-glucosamine:N-acetyl-alpha-D-muramyl(oyl-L-Ala-gamma-D-Glu-L-Lys-D-Ala-D-Ala)-diphosphoundecaprenol 4-beta-N-acetylglucosaminlytransferase | UDP-N-acetylglucosamine + MurAc(oyl-L-Ala-D-gamma-Glu-L-Lys-D-Ala-D-Ala)-diphospho- undecaprenol <-> UDP + Undecaprenyl-diphospho-N-acetylmuramoyl-(N-acetylglucosamine)-L-alanyl-gamma-D-glutamyl-L-lysyl-D-alanyl-D-alanine | cytosol | 2.4.1.227 | 109790__SBML_DOT!SBML_DOT__peg_._1202 | -
Undecaprenyl-diphospho-N-acetylmuramoyl-(N-acetylglucosamine)-L-alanyl-gamma-D-glutamyl-L-lysyl-D-alanyl-D-alanine:ammonia ligase (ADP-forming) | ATP + NH3 + Undecaprenyl-diphospho-N-acetylmuramoyl-(N-acetylglucosamine)-L-alanyl-gamma-D-glutamyl-L-lysyl-D-alanyl-D-alanine -> ADP + Phosphate + H+ + Undecaprenyl-diphospho-N-acetylmuramoyl-(N-acetylglucosamine)-L-alanyl-D-isoglutaminyl-L-lysyl-D-alanyl-D-alanine | cytosol | 6.3.5.- | 109790__SBML_DOT!SBML_DOT__peg_._1276 | -

Genes: 109790__SBML_DOT!SBML_DOT__peg_._1202, 109790__SBML_DOT!SBML_DOT__peg_._1204, 109790__SBML_DOT!SBML_DOT__peg_._1284, 109790__SBML_DOT!SBML_DOT__peg_._1276, 109790__SBML_DOT!SBML_DOT__peg_._636